Oxidative Phosphorylation in an organism or community that the file does not name
Subsystem of SRR9275422.asm1 (Gibbons-Lab/2021_microbiome_course_data), a genome-scale metabolic model of an organism or community that the file does not name. It holds 15 reactions and 16 genes.
The model file names no subsystems; reactions are grouped by the subsystem or pathway that their identifiers have in BiGG, VMH, KEGG or MetaCyc, so a group may be only a fragment of its pathway.

1. ATP synthase (four protons for one ATP) (periplasm), EC 3.6.3.14
   ADP [cytosol] + 4 H+ [periplasm] + Phosphate [cytosol] <-> ATP [cytosol] + H2O [cytosol] + 3 H+ [cytosol]
   Genes: (k141_13_66 and k141_13_67) or (k141_13_66 and k141_13_68) or (k141_13_66 and k141_13_67 and k141_13_68)
   MetaNetX MNXR96136

2. Calcium transport via ABC system, EC 3.6.3.8
   ATP [cytosol] + Calcium [extracellular space] + H2O [cytosol] -> ADP [cytosol] + Calcium [cytosol] + H+ [cytosol] + Phosphate [cytosol]
   Genes: k141_22_12
   Rhea 18105, 18106; MetaNetX MNXR96434

3. NADH dehydrogenase (ubiquinone-8 )
   H+ + NADH + Ubiquinone-8 -> NAD+ + Ubiquinol-8  (cytosol)
   Genes: k141_16_18
   Rhea 29107, 29108; MetaNetX MNXR101872

4. NADPH Quinone Reductase (Ubiquinone-8)
   H+ + NADPH + Ubiquinone-8 -> NADP+ + Ubiquinol-8  (cytosol)
   Genes: k141_16_18
   Rhea 29111, 29112; MetaNetX MNXR101891

5. NAD transhydrogenase, EC 1.6.1.1, 1.6.1.2, 1.6.1.3
   NAD+ + NADPH -> NADH + NADP+  (cytosol)
   Genes: k141_8_172 or (k141_8_170 and k141_8_172) or (k141_8_170 and k141_8_171 and k141_8_172)
   Rhea 11692, 11693; KEGG R00112; MetaNetX MNXR101898

6. Polyphosphate kinase
   ATP + Phosphate -> ADP + Diphosphate  (cytosol)
   Genes: k141_10_146 or k141_16_93

7. Polyphosphate kinase
   ATP + Diphosphate -> ADP + Inorganic triphosphate  (cytosol)
   Genes: k141_10_146 or k141_16_93

8. Succinate dehyrdogenase
   FADH2 + Ubiquinone-8 -> FAD + Ubiquinol-8  (cytosol)
   Genes: k141_16_74 and k141_16_75
   MetaNetX MNXR104630

9. Succinate dehydrogenase (irreversible)
   Ubiquinone-8 + Succinate -> Fumarate + Ubiquinol-8  (cytosol)
   Genes: k141_16_74 or (k141_16_74 and k141_16_75)
   Rhea 29187, 29188; MetaNetX MNXR99641

10. Tetrathionate Dehydrogenase ubiquinone 8  periplasm
   Ubiquinol-8 [cytosol] + Tetrathionate [periplasm] -> 2 H+ [periplasm] + Ubiquinone-8 [cytosol] + 2 Thiosulfate [periplasm]
   MetaNetX MNXR104781

11. NAD(P) transhydrogenase (periplasm), EC 1.6.1.1
   2 H+ [periplasm] + NADH [cytosol] + NADP+ [cytosol] -> 2 H+ [cytosol] + NAD+ [cytosol] + NADPH [cytosol]
   Genes: k141_8_170 and k141_8_172
   MetaNetX MNXR104805

12. Thioredoxin reductase (NADPH), EC 1.6.4.5, 1.8.1.9
   H+ + NADPH + Oxidized thioredoxin -> NADP+ + Reduced thioredoxin  (cytosol)
   Genes: k141_10_14 or k141_5_11 or (k141_10_14 and k141_5_11)
   KEGG R02016; MetaNetX MNXR104766

13. Nitrate reductase (Ubiquinol-8)
   2 H+ [cytosol] + Nitrate [cytosol] + Ubiquinol-8 [cytosol] -> H2O [cytosol] + 2 H+ [extracellular space] + Nitrite [cytosol] + Ubiquinone-8 [cytosol]
   Rhea 29147, 29148; MetaNetX MNXR101986

14. Cytochrome oxidase bd (menaquinol-8: 2 protons) (periplasm)
   2 H+ [cytosol] + Menaquinol 8 [cytosol] + 0.5 O2 [cytosol] -> H2O [cytosol] + 2 H+ [periplasm] + Menaquinone 8 [cytosol]
   Genes: k141_16_191
   MetaNetX MNXR97032

15. NADPH Quinone Reductase (Menaquinone-8)
   H+ + Menaquinone 8 + NADPH -> Menaquinol 8 + NADP+  (cytosol)
   Genes: k141_8_145
   Rhea 29115, 29116; MetaNetX MNXR101892